Glutathione metabolism in Streptococcus agalactiae MRI Z1 035
Subsystem of AGORA2 Streptococcus agalactiae MRI Z1 035, a genome-scale metabolic model of Streptococcus agalactiae MRI Z1 035, version 2.01. It holds 5 reactions and 7 genes.

1. Alanyl Aminopeptidase (Cys-Gly) (AMPTASECG), EC 3.4.11.1, 3.4.11.2, 3.4.11.23, 3.4.13.-, 3.4.13.18
   L-cysteinylglycine + H2O -> L-cysteine + Glycine  (cytosol)
   Genes: (QOR44_RS04050 [WP_000631567.1] or SAG0144_RS113320) or SAG0144_RS121330 or SAG0144_RS115565

2. Gamma-Glutamylcysteine Synthetase (GLUCYS), EC 6.3.2.2
   ATP + L-cysteine + L-glutamate -> ADP + gamma-L-Glutamyl-L-cysteine + H+ + phosphate  (cytosol)
   Genes: SAG0144_RS115030

3. Glutathione Synthetase (GTHS), EC 6.3.2.3
   ATP + gamma-L-Glutamyl-L-cysteine + Glycine -> ADP + Reduced glutathione + H+ + phosphate  (cytosol)
   Genes: SAG0144_RS115030

4. glutathione disulfide reductase (GTHRD), EC 1.8.1.7
   2 Reduced glutathione + NADP+ <-> Oxidized glutathione + H+ + NADPH  (cytosol)
   Genes: SAG0144_RS111850

5. trypanothione:hydroperoxide oxidoreductase (TPTHOR)
   N1,N8-Bis(glutathionyl)spermidine + Hydroperoxide <-> H2O + ROH + Trypanothione disulfide  (cytosol)
   Genes: ahpC [WP_000060538.1]